Ubiquinone and other terpenoid-quinone biosynthesis in Cereibacter sphaeroides
Subsystem of Rhodobacter_sphaeroides_metabolic_model_iRsp1140 (Fxe/biomodels), a genome-scale metabolic model of Cereibacter sphaeroides. It holds 9 reactions and 9 genes.

1. RXN1409
   Chorismate => 4-Hydroxybenzoate + Pyruvate  (cytosol)
   Genes: ?

2. 4-hydroxybenzoate polyprenyltransferase (RXN1021)
   all-trans-Octaprenyldiphosphate + 4-Hydroxybenzoate => 3-Octaprenyl-4-hydroxybenzoate + Diphosphate  (cytosol)
   Genes: RSP_1008

3. 3-octaprenyl-4hydroxybenzoate decarboxylase/carboxy-lyase (RXN1022)
   3-Octaprenyl-4-hydroxybenzoate + H => 2-Octaprenylphenol + CO2  (cytosol)
   Genes: RSP_0467 and RSP_0468

4. 2-octaprenylphenol hydroxylase (RXN1020)
   2-Octaprenylphenol + Oxygen + NADPH + H => 2-Octaprenyl-6-hydroxyphenol + NADP + H2O  (cytosol)
   Genes: RSP_1337

5. 3-demethylubiquinone-9 3-methyltransferase (RXN1023)
   2-Octaprenyl-6-hydroxyphenol + S-Adenosyl-L-methionine <=> 2-Octaprenyl-6-methoxyphenol + S-Adenosyl-L-homocysteine  (cytosol)
   Genes: RSP_1175

6. 2-octaprenyl-6-methoxy-1,4-benzoquinone methylase / demethylmenaquinone methyltransferase (RXN1025)
   2-Octaprenyl-6-methoxy-1,4-benzoquinone + S-Adenosyl-L-methionine <=> 2-Octaprenyl-3-methyl-6-methoxy-1,4-benzoquinone + S-Adenosyl-L-homocysteine  (cytosol)
   Genes: RSP_1338

7. 3-demethylubiquinone-9 3-methyltransferase (RXN1028)
   2-Octaprenyl-3-methyl-5-hydroxy-6-methoxy-1,4-benzoquinone + S-Adenosyl-L-methionine <=> Ubiquinone + S-Adenosyl-L-homocysteine  (cytosol)
   Genes: RSP_1175

8. 2-octaprenyl-3-methyl-6-methoxy-1,4-benzoquinol hydroxylase / 2-octaprenyl-6-methoxyphenol hydroxylase (RXN1026)
   2-Octaprenyl-3-methyl-6-methoxy-1,4-benzoquinone + Oxygen + NADPH + H => 2-Octaprenyl-3-methyl-5-hydroxy-6-methoxy-1,4-benzoquinone + NADP + H2O  (cytosol)
   Genes: RSP_1869 or RSP_1492

9. 2-octaprenyl-3-methyl-6-methoxy-1,4-benzoquinol hydroxylase / 2-octaprenyl-6-methoxyphenol hydroxylase (RXN1024)
   2-Octaprenyl-6-methoxyphenol + Oxygen + NADPH => 2-Octaprenyl-6-methoxy-1,4-benzoquinone + NADP + H2O + H  (cytosol)
   Genes: RSP_1869 or RSP_1492